Path2Models BMID000000142005: Phenylalanine metabolism
Organism: Myxococcus fulvus (strain ATCC BAA-855 / HW-1)
23 reactions and 44 genes.
The model assigns no subsystems; reactions are grouped by the KEGG pathway of their KEGG reaction, so a group may be only a fragment of its pathway. Arrows are two-way because the pipeline did not curate directions.

1. Phenylpyruvate:oxygen oxidoreductase (hydroxylating,decarboxylating) (MNXR4405_i), EC 1.13.11.27
   CO(2) + (2-hydroxyphenyl)acetate <=> keto-phenylpyruvate + dioxygen  (intracellular)
   Genes: LILAB_21625 or MetaCyc_GJEO_4322_MONOMER

2. (2E)-3-(3-hydroxyphenyl)prop-2-enoate,NADH:oxygen oxidoreductase (2-hydroxylating) (MNXR156_i), EC 1.14.13.127
   H(+) + NADH(2-) + 3-coumarate + dioxygen <=> 2,3-dihydroxy-trans-cinnamate + H2O + NAD(+)  (intracellular)
   Genes: LILAB_00765 or LILAB_09810 or LILAB_25640

3. trans-cinnamate,NADH:oxygen oxidoreductase (2,3-hydroxylating) (MNXR1169_i), EC 1.14.12.19
   H(+) + NADH(2-) + dioxygen + (2E)-3-phenylprop-2-enoate <=> (2E)-3-(cis-5,6-dihydroxycyclohexa-1,3-dien-1-yl)prop-2-enoate + NAD(+)  (intracellular)
   Genes: LILAB_21545

4. 3-(3-hydroxyphenyl)propanoate,NADH:oxygen oxidoreductase (2-hydroxylating) (MNXR162_i), EC 1.14.13.127
   H2O + NAD(+) + 3-(2,3-dihydroxyphenyl)propanoate <=> H(+) + NADH(2-) + 3-(3-hydroxyphenyl)propanoate + dioxygen  (intracellular)
   Genes: LILAB_00765 or LILAB_09810 or LILAB_25640

5. 3-phenylpropanoate,NADH:oxygen oxidoreductase (2,3-hydroxylating) (MNXR4410_i), EC 1.14.12.19
   H(+) + NADH(2-) + 3-phenylpropionate + dioxygen <=> 3-(cis-5,6-dihydroxycyclohexa-1,3-dienyl)propanoate + NAD(+)  (intracellular)
   Genes: LILAB_21545

6. (S)-3-hydroxyacyl-CoA:NAD+ oxidoreductase (MNXR60328_i), EC 1.1.1.157, 1.1.1.35
   H(+) + NADH(2-) + 3-oxoadipyl-CoA(5-) <=> 3-hydroxyadipyl-CoA + NAD(+)  (intracellular)
   Genes: LILAB_27195 or LILAB_34095 or LILAB_11490 or LILAB_34685 or MetaCyc_GJEO_5445_MONOMER or MetaCyc_GJEO_6744_MONOMER or MetaCyc_GJEO_6835_MONOMER

7. (3S)-3-hydroxyacyl-CoA hydro-lyase (MNXR60329_i), EC 4.2.1.17
   H2O + 2,3-didehydroadipoyl-CoA <=> 3-hydroxyadipyl-CoA  (intracellular)
   Genes: LILAB_17050 or LILAB_17935 or LILAB_21190 or LILAB_11490 or LILAB_34685

8. L-phenylalanine:NAD+ oxidoreductase (deaminating) (MNXR7121_i), EC 1.4.1.20, 1.4.1.9
   H2O + NAD(+) + L-phenylalanine <=> H(+) + NADH(2-) + NH4(+) + keto-phenylpyruvate  (intracellular)
   Genes: LILAB_06190 or LILAB_24705 or LILAB_28305 or LILAB_29280

9. Phenylethylalcohol:NAD+ oxidoreductase (MNXR15084_i), EC 1.1.1.1, 1.1.1.90
   H(+) + NADH(2-) + phenylacetaldehyde <=> 2-phenylethanol + NAD(+)  (intracellular)
   Genes: MetaCyc_GJEO_1273_MONOMER or MetaCyc_GJEO_2481_MONOMER or MetaCyc_GJEO_4428_MONOMER or MetaCyc_GJEO_5551_MONOMER or MetaCyc_GJEO_7148_MONOMER

10. acetaldehyde:NAD+ oxidoreductase (CoA-acetylating) (MNXR353_i), EC 1.2.1.10
   H(+) + NADH(2-) + acetyl-CoA(4-) <=> CoA + acetaldehyde + NAD(+)  (intracellular)
   Genes: MetaCyc_GJEO_1130_MONOMER or MetaCyc_GJEO_1131_MONOMER or MetaCyc_GJEO_1154_MONOMER or MetaCyc_GJEO_2292_MONOMER or MetaCyc_GJEO_2893_MONOMER or MetaCyc_GJEO_3188_MONOMER or MetaCyc_GJEO_3862_MONOMER or MetaCyc_GJEO_4391_MONOMER or MetaCyc_GJEO_6635_MONOMER

11. 2-phenylacetamide amidohydrolase (MNXR706_i), EC 3.5.1.4
   H(+) + H2O + 2-phenylacetamide <=> H(+) + NH4(+) + phenylacetate  (intracellular)
   Genes: LILAB_14610 or LILAB_22035 or LILAB_25795

12. L-Phenylalanine:oxygen oxidoreductase (deaminating) (MNXR10200_i), EC 1.4.3.2
   H2O + dioxygen + L-phenylalanine <=> NH4(+) + keto-phenylpyruvate + hydrogen peroxide  (intracellular)
   Genes: LILAB_06190 or LILAB_24705 or LILAB_28305 or LILAB_29280

13. L-Phenylalanine:2-oxoglutarate aminotransferase (MNXR32168_i), EC 2.6.1.1, 2.6.1.24, 2.6.1.42, 2.6.1.5, 2.6.1.57, 2.6.1.58, 2.6.1.60, 2.6.1.7, 2.6.1.9
   2-oxoglutarate + L-phenylalanine <=> keto-phenylpyruvate + L-glutamate  (intracellular)
   Genes: LILAB_28305 or LILAB_29280 or LILAB_06190 or LILAB_24705 or MetaCyc_GJEO_4942_MONOMER

14. L-phenylalanine:pyruvate aminotransferase (MNXR8072_i), EC 2.6.1.58
   pyruvate + L-phenylalanine <=> keto-phenylpyruvate + L-alanine zwitterion  (intracellular)
   Genes: LILAB_06190 or LILAB_24705 or LILAB_28305 or LILAB_29280

15. Phenylacetate:CoA ligase (MNXR4073_i), EC 6.2.1.-, 6.2.1.30
   diphosphate(3-) + AMP + phenylacetyl-CoA(4-) <=> CoA + ATP + phenylacetate  (intracellular)
   Genes: LILAB_07145

16. L-Phenylalanine,tetrahydrobiopterin:oxygen oxidoreductase (4-hydroxylating) (MNXR4243_i), EC 1.14.16.1
   5,6,7,8-tetrahydrobiopterin + dioxygen + L-phenylalanine <=> H2O + D-erythro-7,8-dihydrobiopterin + L-tyrosine zwitterion  (intracellular)
   Genes: LILAB_33600

17. phenylacetyl-CoA:oxygen oxidoreductase (1,2-epoxidizing) (MNXR19040_i), EC 1.14.13.149
   H2O + 2-(1,2-epoxy-1,2-dihydrophenyl)acetyl-CoA + NADP(+) <=> H(+) + dioxygen + phenylacetyl-CoA(4-) + NADPH  (intracellular)

18. N-Benzoylglycine amidohydrolase (MNXR3787_i), EC 3.5.1.32
   benzoate + glycine <=> N-benzoylglycine + H2O  (intracellular)
   Genes: LILAB_33430

19. Succinyl-CoA:acetyl-CoA C-acyltransferase (MNXR209_i), EC 2.3.1.-, 2.3.1.16, 2.3.1.174
   CoA + 3-oxoadipyl-CoA(5-) <=> acetyl-CoA(4-) + succinyl-CoA(5-)  (intracellular)
   Genes: LILAB_16875

20. S-Adenosyl-L-methionine:caffeoyl-CoA 3-O-methyltransferase (MNXR7659_i), EC 2.1.1.104
   H(+) + S-adenosyl-L-homocysteine + feruloyl-CoA <=> S-adenosyl-L-methionine + caffeoyl-CoA  (intracellular)
   Genes: MetaCyc_GJEO_3258_MONOMER

21. 2-oxepin-2(3H)-ylideneacetyl-CoA hydrolyase (MNXR61239_i), EC 3.7.1.16
   H2O + oxepin-CoA <=> 3-oxo-5,6-dehydrosuberyl-CoA semialdehyde  (intracellular)

22. 3-oxo-5,6-dehydrosuberyl-CoA semialdehyde:NADP+ oxidoreductase (MNXR61234_i), EC 1.17.1.7
   H2O + 3-oxo-5,6-dehydrosuberyl-CoA semialdehyde + NADP(+) <=> 2 H(+) + 3-oxo-5,6-dehydrosuberyl-CoA + NADPH  (intracellular)

23. 2-(1,2-epoxy-1,2-dihydrophenyl)acetyl-CoA isomerase (MNXR19039_i), EC 5.3.3.18
   oxepin-CoA <=> 2-(1,2-epoxy-1,2-dihydrophenyl)acetyl-CoA  (intracellular)
   Genes: MetaCyc_GJEO_2284_MONOMER

Genes: LILAB_07145, LILAB_00765, LILAB_09810, LILAB_25640, LILAB_21625, MetaCyc_GJEO_4322_MONOMER, LILAB_28305, LILAB_29280, LILAB_06190, LILAB_24705, MetaCyc_GJEO_4942_MONOMER, LILAB_14610, LILAB_22035, LILAB_25795, LILAB_21545, LILAB_33430, LILAB_33600, LILAB_17050, LILAB_17935, LILAB_21190, LILAB_11490, LILAB_34685, LILAB_27195, LILAB_34095, MetaCyc_GJEO_5445_MONOMER, MetaCyc_GJEO_6744_MONOMER, MetaCyc_GJEO_6835_MONOMER, LILAB_16875, MetaCyc_GJEO_1273_MONOMER, MetaCyc_GJEO_2481_MONOMER, MetaCyc_GJEO_4428_MONOMER, MetaCyc_GJEO_5551_MONOMER, MetaCyc_GJEO_7148_MONOMER, MetaCyc_GJEO_3258_MONOMER, MetaCyc_GJEO_2284_MONOMER, MetaCyc_GJEO_1130_MONOMER, MetaCyc_GJEO_1131_MONOMER, MetaCyc_GJEO_1154_MONOMER, MetaCyc_GJEO_2292_MONOMER, MetaCyc_GJEO_2893_MONOMER, MetaCyc_GJEO_3188_MONOMER, MetaCyc_GJEO_3862_MONOMER, MetaCyc_GJEO_4391_MONOMER, MetaCyc_GJEO_6635_MONOMER